I48 (AGStecher/OMM12-Resource): 4-deoxy-L-threo-hex-4-enopyranuronate degradation
Organism: Bacteroides caecimuris
8 reactions and 6 genes.

1. ATP:2-dehydro-3-deoxy-D-gluconate 6-phosphotransferase, EC 2.7.1.178, 2.7.1.45
   ATP + 2-keto-3-deoxygluconate → H+ + ADP + 2-Keto-3-deoxy-6-phosphogluconate  (cytosol)
   Genes: QQR17208_1

2. 2-dehydro-3-deoxy-D-gluconate-6-phosphate D-glyceraldehyde-3-phosphate-lyase, EC 4.1.2.55, 4.1.2.14
   2-Keto-3-deoxy-6-phosphogluconate ⇌ Pyruvate + Glyceraldehyde3-phosphate  (cytosol)

3. 2-dehydro-3-deoxy-D-galactonate-6-phosphate D-glyceraldehyde-3-phosphate-lyase (pyruvate-forming), EC 4.1.2.55, 4.1.2.14
   2-Dehydro-3-deoxy-D-galactonate 6-phosphate ⇌ Pyruvate + Glyceraldehyde3-phosphate  (cytosol)

4. D-4-Hydroxy-2-oxoglutarate glyoxylate-lyase, EC 4.1.2.55, 4.1.2.14
   (2R)-2-hydroxy-4-oxopentanedioate ⇌ Pyruvate + Glyoxalate  (cytosol)
   Genes: QQR16823_1 or QQR16829_1

5. 2-Dehydro-3-deoxy-D-gluconate:NAD+ 5-oxidoreductase, EC 1.1.1.127
   NAD + 2-keto-3-deoxygluconate ⇌ H+ + NADH + 2,5-Diketo-3-deoxy-D-gluconate  (cytosol)
   Genes: QQR15781_1

6. 5-Dehydro-4-deoxy-D-glucuronate ketol-isomerase, EC 5.3.1.17
   5-Dehydro-4-deoxy-D-glucuronate ⇌ 2,5-Diketo-3-deoxy-D-gluconate  (cytosol)
   Genes: QQR15782_1 or QQR18643_1

7. 4-deoxy-L-threo-5-hexulose uronate isomerase, EC 5.3.1.17
   5-keto-4-deoxyuronate ⇌ 2,5-diketo-3-deoxygluconate  (cytosol)
   Genes: QQR15782_1 or QQR18643_1

8. ATP:2-dehydro-3-deoxy-D-gluconate 6-phosphotransferase, EC 2.7.1.178, 2.7.1.45
   ATP + 2-keto-3-deoxygluconate → H+ + ADP + 2-Dehydro-3-deoxy-D-galactonate 6-phosphate  (cytosol)
   Genes: QQR17208_1

Genes: QQR17208_1, QQR15781_1, QQR15782_1, QQR18643_1, QQR16823_1, QQR16829_1